metaCycRxns (SysBioChalmers/RAVEN): L-tryptophan degradation II (via pyruvate)
Organism: an organism or community that the file does not name
3 reactions.

reaction | equation | compartment | EC | gene rule | PMID
RXN-15578 | L-Tryptophan ⇌ Dehydroalanine + indol | several | - | - | -
RXN-15124 | Dehydroalanine → 2-iminiopropanoate | several | - | - | -
RXN-15127 | 2-iminiopropanoate + H2O → NH3 + Pyruvate | several | 3.5.99.10 | - | -